KBase model GCF_001267175.1: beta-Alanine metabolism
Organism: Thiopseudomonas alkaliphila
6 reactions and 10 genes.
The model file names no subsystems; reactions are grouped by the subsystem or pathway that their identifiers have in BiGG, VMH, KEGG or MetaCyc, so a group may be only a fragment of its pathway.

1. 3-Oxopropanoate:NAD+ oxidoreductase (decarboxylating, CoA-acetylating) (rxn00501_c0), EC 1.2.1.18, 1.2.1.27
   NAD + CoA + 3-Oxopropanoate <-> NADH + CO2 + Acetyl-CoA  (cytosol)
   Genes: AKN87_RS07855 and AKN87_RS05540

2. L-Alanine:3-oxopropanoate aminotransferase (rxn00656_c0), EC 2.6.1.18
   L-Alanine + 3-Oxopropanoate <-> Pyruvate + beta-Alanine  (cytosol)
   Genes: AKN87_RS07850

3. 3-aminopropanal:NAD+ oxidoreductase (rxn00653_c0), EC 1.2.1.-, 1.2.1.19, 1.2.1.3
   NADH + 2 H+ + beta-Alanine <-> H2O + NAD + 3-Aminopropanal  (cytosol)
   Genes: AKN87_RS07990 and exaC [AKN87_RS02745] and AKN87_RS05345

4. (R)-Pantoate:beta-alanine ligase (AMP-forming) (rxn01791_c0), EC 6.3.2.1
   ATP + beta-Alanine + Pantoate -> PPi + AMP + 2 H+ + PAN  (cytosol)
   Genes: panC [AKN87_RS05845]

5. 3-Hydroxypropionyl-CoA hydro-lyase (rxn02181_c0), EC 4.2.1.116, 4.2.1.17
   3-Hydroxypropanoyl-CoA <-> H2O + Acrylyl-CoA  (cytosol)
   Genes: AKN87_RS02545 and fadB [AKN87_RS05085]

6. L-aspartate 1-carboxy-lyase (beta-alanine-forming) (rxn00346_c0), EC 4.1.1.11, 4.1.1.15
   L-Aspartate + H+ -> CO2 + beta-Alanine  (cytosol)
   Genes: panD [AKN87_RS05850]

Genes: AKN87_RS07855, AKN87_RS05540, AKN87_RS07850, AKN87_RS02545, fadB, panD, AKN87_RS07990, exaC, AKN87_RS05345, panC